Ethylbenzene degradation in Thermobifida fusca (strain YX)
Subsystem of Path2Models BMID000000141167, a genome-scale metabolic model of Thermobifida fusca (strain YX). It holds 2 reactions and 4 genes.
The model assigns no subsystems; reactions are grouped by the KEGG pathway of their KEGG reaction, so a group may be only a fragment of its pathway. Arrows are two-way because the pipeline did not curate directions.

- CoA + 3-oxo-3-phenylpropionyl-CoA <-> acetyl-CoA(4-) + benzoyl-CoA in the intracellular. R05506 (EC 2.3.1.-, 2.3.1.16), encoded by TFU_RS04360 or TFU_RS06370 or TFU_RS09380.
- H(+) + NADH(2-) + ethylbenzene + dioxygen <-> cis-1,2-dihydro-3-ethylcatechol + NAD(+) in the intracellular. R05440 (EC 1.14.12.-), encoded by TFU_RS09770.

Genes: TFU_RS04360, TFU_RS06370, TFU_RS09380, TFU_RS09770